One subsystem of Path2Models BMID000000142771, a genome-scale metabolic model of Helicobacter pylori Puno135: 18 reactions and 14 genes.
The model assigns no subsystems; reactions are grouped by the KEGG pathway of their KEGG reaction, so a group may be only a fragment of its pathway. Arrows are two-way because the pipeline did not curate directions.

1. D-fructose-1,6-bisphosphate D-glyceraldehyde-3-phosphate-lyase (glycerone-phosphate-forming), EC 4.1.2.13
   D-fructofuranose 1,6-bisphosphate(4-) <=> D-glyceraldehyde 3-phosphate + glycerone phosphate  (intracellular)
   Genes: HPPN135_00875

2. 2-dehydro-3-deoxy-D-gluconate-6-phosphate D-glyceraldehyde-3-phosphate-lyase, EC 4.1.2.-, 4.1.2.14
   pyruvate + D-glyceraldehyde 3-phosphate <=> 2-dehydro-3-deoxy-6-phosphonato-D-gluconate(3-)  (intracellular)
   Genes: HPPN135_05610

3. 6-Phospho-D-gluconate hydro-lyase(2-dehydro-3-deoxy-6-phospho-D-gluconate-forming), EC 4.2.1.12
   H2O + 2-dehydro-3-deoxy-6-phosphonato-D-gluconate(3-) <=> 6-phosphonatooxy-D-gluconate  (intracellular)
   Genes: HPPN135_05615

4. 6-Phospho-D-glucono-1,5-lactone lactonohydrolase, EC 3.1.1.31
   H2O + 6-O-phosphono-D-glucono-1,5-lactone <=> H(+) + 6-phosphonatooxy-D-gluconate  (intracellular)
   Genes: HPPN135_05625

5. Sedoheptulose-7-phosphate:D-glyceraldehyde-3-phosphate glycolaldehyde transferase, EC 2.2.1.1
   sedoheptulose 7-phosphate(2-) + D-glyceraldehyde 3-phosphate <=> D-xylulose 5-phosphate(2-) + D-ribose 5-phosphate  (intracellular)
   Genes: HPPN135_01845

6. ATP:D-ribose-5-phosphate diphosphotransferase, EC 2.7.6.1
   H(+) + AMP + 5-phosphoribosyl diphosphate <=> ATP + D-ribose 5-phosphate  (intracellular)
   Genes: HPPN135_03655

7. D-Ribose 1,5-phosphomutase, EC 5.4.2.2, 5.4.2.7
   alpha-D-ribose 1-phosphate(2-) <=> D-ribose 5-phosphate  (intracellular)
   Genes: HPPN135_06050 or HPPN135_06550

8. D-ribose-5-phosphate aldose-ketose-isomerase, EC 5.3.1.20, 5.3.1.6
   D-ribulose 5-phosphate(2-) <=> D-ribose 5-phosphate  (intracellular)
   Genes: HPPN135_02830

9. D-Ribulose-5-phosphate 3-epimerase, EC 5.1.3.1
   D-xylulose 5-phosphate(2-) <=> D-ribulose 5-phosphate(2-)  (intracellular)
   Genes: HPPN135_07825

10. D-Fructose 6-phosphate:D-glyceraldehyde-3-phosphate glycolaldehyde transferase, EC 2.2.1.1
   D-xylulose 5-phosphate(2-) + D-erythrose 4-phosphate(2-) <=> D-glyceraldehyde 3-phosphate + beta-D-fructofuranose 6-phosphate(2-)  (intracellular)
   Genes: HPPN135_01845

11. sedoheptulose-7-phosphate:D-glyceraldehyde-3-phosphate glyceronetransferase, EC 2.2.1.2
   D-erythrose 4-phosphate(2-) + beta-D-fructofuranose 6-phosphate(2-) <=> sedoheptulose 7-phosphate(2-) + D-glyceraldehyde 3-phosphate  (intracellular)
   Genes: HPPN135_07570

12. D-Fructose-1,6-bisphosphate 1-phosphohydrolase, EC 3.1.3.11
   H2O + D-fructofuranose 1,6-bisphosphate(4-) <=> beta-D-fructofuranose 6-phosphate(2-) + phosphate  (intracellular)
   Genes: HPPN135_07830

13. alpha-D-Glucose 6-phosphate ketol-isomerase, EC 5.3.1.9
   beta-D-fructofuranose 6-phosphate(2-) <=> alpha-D-glucose 6-phosphate(2-)  (intracellular)
   Genes: HPPN135_05975

14. alpha-D-Glucose 6-phosphate ketol-isomerase, EC 5.1.3.15, 5.3.1.9
   alpha-D-glucose 6-phosphate(2-) <=> beta-D-glucose 6-phosphate(2-)  (intracellular)
   Genes: HPPN135_05975

15. D-glucose-6-phosphate:NADP+ 1-oxidoreductase, EC 1.1.1.49
   H(+) + 6-O-phosphono-D-glucono-1,5-lactone + NADPH <=> NADP(+) + beta-D-glucose 6-phosphate(2-)  (intracellular)
   Genes: HPPN135_05620

16. ATP:D-fructose-6-phosphate 1-phosphotransferase, EC 2.7.1.11
   H(+) + D-fructofuranose 1,6-bisphosphate(4-) + ADP <=> ATP + beta-D-fructofuranose 6-phosphate(2-)  (intracellular)
   Genes: HPPN135_07830

17. ADP:D-fructose-6-phosphate 1-phosphotransferase, EC 2.7.1.146
   H(+) + AMP + D-fructofuranose 1,6-bisphosphate(4-) <=> ADP + beta-D-fructofuranose 6-phosphate(2-)  (intracellular)
   Genes: HPPN135_07830

18. 2-deoxy-D-ribose 1-phosphate 1,5-phosphomutase, EC 5.4.2.7
   2-deoxy-alpha-D-ribose 1-phosphate(2-) <=> 2-deoxy-D-ribofuranose 5-phosphate(2-)  (intracellular)
   Genes: HPPN135_06050

Genes: HPPN135_00875, HPPN135_07830, HPPN135_05975, HPPN135_05610, HPPN135_06050, HPPN135_03655, HPPN135_06550, HPPN135_01845, HPPN135_02830, HPPN135_07825, HPPN135_05625, HPPN135_05620, HPPN135_05615, HPPN135_07570

Subsystem: Pentose phosphate pathway